2-oxoglutarate decarboxylation to succinyl-CoA in an organism or community that the file does not name
Subsystem of 380_genome (pavan-kumar-s/community_modelling), a genome-scale metabolic model of an organism or community that the file does not name. It holds 7 reactions and 1 gene.

1. pyruvate:NAD+ 2-oxidoreductase (CoA-acetylating), EC 1.8.1.4, 1.6.4.3
   Pyruvate + NAD + CoA -> CO2 + NADH + Acetyl-CoA  (cytosol)
   Genes: NODE_14_3257_1914
   KEGG R00209; MetaNetX MNXR102425

2. glycine synthase, EC 1.8.1.4, 1.6.4.3
   NAD + Glycine + Tetrahydrofolate -> CO2 + NH3 + NADH + 5-10-Methylenetetrahydrofolate  (cytosol)
   Genes: NODE_14_3257_1914
   KEGG R01221; MetaNetX MNXR100330

3. Dihydrolipoamide:NAD+ oxidoreductase, EC 1.8.1.4, 1.6.4.3
   NAD + Dihydrolipoamide <-> H+ + NADH + Lipoamide  (cytosol)
   Genes: NODE_14_3257_1914
   KEGG R01698; MetaNetX MNXR100066

4. 2-oxoadipate dehydrogenase complex, EC 1.8.1.4, 1.6.4.3
   H+ + NAD + CoA + 2-Oxoadipate -> CO2 + NADH + Glutaryl-CoA  (cytosol)
   Genes: NODE_14_3257_1914
   KEGG R01933; MetaNetX MNXR94818

5. dihydrolipoylprotein:NAD+ oxidoreductase, EC 1.8.1.4, 1.6.4.3
   NAD + Dihydrolipolprotein <-> H+ + NADH + Lipoylprotein  (cytosol)
   Genes: NODE_14_3257_1914
   KEGG R03815; MetaNetX MNXR100069

6. 2-Oxoglutarate dehydrogenase complex, EC 1.8.1.4, 1.6.4.3
   NAD + 2-Oxoglutarate + CoA -> CO2 + NADH + Succinyl-CoA  (cytosol)
   Genes: NODE_14_3257_1914
   KEGG R08549; MetaNetX MNXR95655

7. enzyme N6-(dihydrolipoyl)lysine:NAD+ oxidoreductase, EC 1.8.1.4, 1.6.4.3
   NAD + Dihydrolipoamide-E <-> H+ + NADH + Enzyme N6-(lipoyl)lysine  (cytosol)
   Genes: NODE_14_3257_1914